Degradation of aromatic compounds - Acetobacter pasteurianus IFO 3283-22
KEGG pathway apq01220
Organism: Acetobacter pasteurianus IFO 3283-22 (Prokaryotes > Bacteria > Alphaproteobacteria > Acetobacter)
Genes are placed on KEGG's reference pathway by orthology. The organism may not use every step.
Class: Pathway map

Microorganisms are known to be capable of degrading diverse chemical substances including man-made chemicals in the environment that are mostly aromatic compounds. This diagram illustrates combination patterns of reaction modules for biodegradation of aromatic compounds, consisting of three main types of ring dihydroxylation modules, followed by meta- or ortho-cleavage modules, together with an optional preprocessing module for converting methyl group to carboxyl group on the aromatic ring.

## Reactions
  epsilon-Caprolactone => 6-Hydroxyhexanoic acid. epsilon-Caprolactone + H2O <=> 6-Hydroxyhexanoic acid (R03751, EC 3.1.1.17). Catalysed by gluconolactonase: APA22_06170.
  1-Hydroxymethylnaphthalene => 1-Naphthaldehyde. 1-Hydroxymethylnaphthalene + NAD+ <=> 1-Naphthaldehyde + NADH + H+ (R06917, EC 1.1.1.1). Catalysed by S-(hydroxymethyl)glutathione dehydrogenase / alcohol dehydrogenase: APA22_12700; alcohol dehydrogenase, propanol-preferring: APA22_00250, APA22_08590.
  (2-Naphthyl)methanol => 2-Naphthaldehyde. (2-Naphthyl)methanol + NAD+ <=> 2-Naphthaldehyde + NADH + H+ (R06927, EC 1.1.1.1). Catalysed by S-(hydroxymethyl)glutathione dehydrogenase / alcohol dehydrogenase: APA22_12700; alcohol dehydrogenase, propanol-preferring: APA22_00250, APA22_08590.
